One subsystem of Gut microbiome atlas model msp_0082c, a genome-scale metabolic model of Providencia rettgeri 2 (metagenomic species pangenome msp_0082c): 3 reactions.
The model file names no subsystems; reactions are grouped by the subsystem or pathway that their identifiers have in BiGG, VMH, KEGG or MetaCyc, so a group may be only a fragment of its pathway.

- Phosphate + Acetyl-CoA + H+ <-> CoA + Acetylphosphate in the cytosol. Acetyl-CoA:orthophosphate acetyltransferase (EC 2.3.1.8), no gene assigned.
- ADP + Acetylphosphate -> ATP + Acetate + H+ in the cytosol. ATP:acetate phosphotransferase (EC 2.7.2.1, 2.7.2.15), no gene assigned.
- H2O + NAD + 3-Sulfinoalanine -> NADH + H+ + L-Cysteate in the cytosol. rxn01758, no gene assigned.

Subsystem: Taurine and hypotaurine metabolism